Metabolic pathways - Streptomyces mirabilis (part 2 of 7)
KEGG pathway smib01100
Organism: Streptomyces mirabilis (Prokaryotes > Bacteria > Actinomycetota > Streptomyces)
Derived from the reference map by orthology, which does not show that the pathway is active here.
Only part of this genome's gene assignments is listed here.

## Lysine biosynthesis, succinyl-DAP pathway, aspartate => lysine (module M00016, complete in this genome)
9. meso-2,6-Diaminoheptanedioate <=> L-Lysine. meso-2,6-Diaminoheptanedioate <=> L-Lysine + CO2 (R00451, EC 4.1.1.20). Catalysed by diaminopimelate decarboxylase: lysA (SMIR_03965), lysA (SMIR_10985), SMIR_22650.

## Siroheme biosynthesis, glutamyl-tRNA => siroheme (module M00846, complete in this genome)
1. L-Glutamyl-tRNA(Glu) <=> (S)-4-Amino-5-oxopentanoate. Reaction R04109 (SMIR_15775), as in step 1 of module M00926.
2. (S)-4-Amino-5-oxopentanoate <=> 5-Aminolevulinate. Reaction R02272 (SMIR_07910, hemL), as in step 2 of module M00926.
3. 5-Aminolevulinate <=> Porphobilinogen. Reaction R00036 (hemB), as in step 3 of module M00926.
4. Porphobilinogen <=> Hydroxymethylbilane. Reaction R00084 (hemC), as in step 4 of module M00926.
5. Hydroxymethylbilane <=> Uroporphyrinogen III. Reaction R03165 (SMIR_23320, SMIR_15765), as in step 5 of module M00926.
6. Uroporphyrinogen III <=> Precorrin 2. 2 S-Adenosyl-L-methionine + Uroporphyrinogen III <=> 2 S-Adenosyl-L-homocysteine + Precorrin 2 (R03194, EC 2.1.1.107). Catalysed by uroporphyrin-III C-methyltransferase / precorrin-2 dehydrogenase / sirohydrochlorin ferrochelatase: cobA (SMIR_32120); uroporphyrinogen III methyltransferase / synthase: SMIR_15765.
7. Precorrin 2 <=> Sirohydrochlorin. Precorrin 2 + NAD+ <=> Sirohydrochlorin + NADH + H+ (R03947, EC 1.3.1.76). Catalysed by uroporphyrin-III C-methyltransferase / precorrin-2 dehydrogenase / sirohydrochlorin ferrochelatase: cobA.
8. Sirohydrochlorin <=> Siroheme. Siroheme + 2 H+ <=> Fe2+ + Sirohydrochlorin (R02864, EC 4.99.1.4). Catalysed by uroporphyrin-III C-methyltransferase / precorrin-2 dehydrogenase / sirohydrochlorin ferrochelatase: cobA.

## Threonine biosynthesis, aspartate => homoserine => threonine (module M00018, complete in this genome)
1. L-Aspartate <=> 4-Phospho-L-aspartate. Reaction R00480 (SMIR_16800), as in step 1 of module M00016.
2. 4-Phospho-L-aspartate <=> L-Aspartate 4-semialdehyde. Reaction R02291 (SMIR_16795), as in step 2 of module M00016.
3. L-Aspartate 4-semialdehyde <=> L-Homoserine. L-Homoserine + NAD+ <=> L-Aspartate 4-semialdehyde + NADH + H+ (R01773, EC 1.1.1.3). Catalysed by homoserine dehydrogenase: SMIR_10980. Alternatively: L-Homoserine + NADP+ <=> L-Aspartate 4-semialdehyde + NADPH + H+ (R01775, EC 1.1.1.3). Catalysed by homoserine dehydrogenase: SMIR_10980.
4. L-Homoserine <=> O-Phospho-L-homoserine. ATP + L-Homoserine <=> ADP + O-Phospho-L-homoserine (R01771, EC 2.7.1.39). Catalysed by homoserine kinase: SMIR_10970.
5. O-Phospho-L-homoserine <=> L-Threonine. O-Phospho-L-homoserine + H2O <=> L-Threonine + Orthophosphate (R01466, EC 4.2.3.1). Catalysed by threonine synthase: SMIR_12320.

## Pyrimidine deoxyribonucleotide biosynthesis, UDP => dTTP (module M00938, complete in this genome)
1. UDP <=> dUDP. Reaction R02018 (SMIR_08290, SMIR_11600, SMIR_11605), as in step 7 of module M00053.
2. dUDP <=> dUTP. Reaction R02331 (ndk), as in step 8 of module M00053.
3. dUTP <=> dUMP. dUTP + H2O <=> dUMP + Diphosphate (R02100, EC 3.6.1.23). Catalysed by dUTP diphosphatase: dut (SMIR_07980).
4. dUMP <=> dTMP. 5,10-Methylenetetrahydrofolate + dUMP + NADPH + H+ <=> Tetrahydrofolate + dTMP + NADP+ (R06613, EC 2.1.1.148). Catalysed by thymidylate synthase (FAD): SMIR_08725.
5. dTMP <=> dTDP. ATP + dTMP <=> ADP + dTDP (R02094, EC 2.7.4.9). Catalysed by dTMP kinase: SMIR_16380.
6. dTDP <=> dTTP. ATP + dTDP <=> ADP + dTTP (R02093, EC 2.7.4.6). Catalysed by nucleoside-diphosphate kinase: ndk.

## Adenine ribonucleotide degradation, AMP => Urate (module M00958, complete in this genome)
1. AMP <=> IMP. Reaction R00181.
2. IMP <=> Inosine. IMP + H2O <=> Inosine + Orthophosphate (R01126, EC 3.1.3.5). Catalysed by 5'-nucleotidase: SMIR_19985; 5'-nucleotidase: SMIR_23930.
3. From the substrate of step 1: AMP <=> Adenosine. AMP + H2O <=> Adenosine + Orthophosphate (R00183, EC 3.1.3.5). Catalysed by 5'-nucleotidase: SMIR_19985; 5'-nucleotidase: SMIR_23930.
4. Adenosine <=> Inosine. Adenosine + H2O <=> Inosine + Ammonia (R01560, EC 3.5.4.4). Catalysed by adenosine deaminase: SMIR_38160; purine-nucleoside/S-methyl-5'-thioadenosine phosphorylase / adenosine deaminase: pgeF (SMIR_28555).
5. Inosine <=> Hypoxanthine. Inosine + Orthophosphate <=> Hypoxanthine + alpha-D-Ribose 1-phosphate (R01863, EC 2.4.2.1). Catalysed by purine-nucleoside phosphorylase: SMIR_13255; purine-nucleoside/S-methyl-5'-thioadenosine phosphorylase / adenosine deaminase: pgeF.
6. Hypoxanthine <=> Xanthine. Hypoxanthine + NAD+ + H2O <=> Xanthine + NADH + H+ (R01768, EC 1.17.1.4). Catalysed by xanthine dehydrogenase YagR molybdenum-binding subunit: SMIR_34950; xanthine dehydrogenase YagS FAD-binding subunit: SMIR_34945; xanthine dehydrogenase YagT iron-sulfur-binding subunit: SMIR_34940.
7. Xanthine <=> Urate. Xanthine + NAD+ + H2O <=> Urate + NADH + H+ (R02103, EC 1.17.1.4). Catalysed by xanthine dehydrogenase YagR molybdenum-binding subunit: SMIR_34950; xanthine dehydrogenase YagS FAD-binding subunit: SMIR_34945; xanthine dehydrogenase YagT iron-sulfur-binding subunit: SMIR_34940.

## Menaquinone biosynthesis, futalosine pathway (module M00930, complete in this genome)
1. Chorismate <=> 3-[(1-Carboxyvinyl)oxy]benzoate. Chorismate <=> 3-[(1-Carboxyvinyl)oxy]benzoate + H2O (R10666, EC 4.2.1.151). Catalysed by chorismate dehydratase: SMIR_15275.
2. 3-[(1-Carboxyvinyl)oxy]benzoate <=> 6-Amino-6-deoxyfutalosine. S-Adenosyl-L-methionine + 3-[(1-Carboxyvinyl)oxy]benzoate + H2O <=> 6-Amino-6-deoxyfutalosine + L-Methionine + HCO3- (R10667, EC 2.5.1.120). Catalysed by aminodeoxyfutalosine synthase: mqnE (SMIR_15320).
3. 6-Amino-6-deoxyfutalosine <=> Futalosine. 6-Amino-6-deoxyfutalosine + H2O <=> Futalosine + Ammonia (R10695, EC 3.5.4.40). Catalysed by aminodeoxyfutalosine deaminase: SMIR_09175.
4. Futalosine <=> Dehypoxanthine futalosine. Futalosine + H2O <=> Dehypoxanthine futalosine + Hypoxanthine (R08587, EC 3.2.2.26). Catalysed by futalosine hydrolase: SMIR_20760.
5. Dehypoxanthine futalosine <=> Cyclic dehypoxanthine futalosine. Dehypoxanthine futalosine + S-Adenosyl-L-methionine <=> Cyclic dehypoxanthine futalosine + 5'-Deoxyadenosine + L-Methionine (R08588, EC 1.21.98.1). Catalysed by cyclic dehypoxanthinyl futalosine synthase: mqnC (SMIR_15260).
6. Cyclic dehypoxanthine futalosine <=> 1,4-Dihydroxy-6-naphthoate. Cyclic dehypoxanthine futalosine <=> 1,4-Dihydroxy-6-naphthoate + Glycerone (R08589, EC 4.1.99.29). Catalysed by 5,8-dihydroxy-2-naphthoate synthase: SMIR_20755.

## UDP-MurNAc biosynthesis, Fru-6P => UDP-MurNAc (module M00995, complete in this genome)
1. D-Fructose 6-phosphate <=> D-Glucosamine 6-phosphate. L-Glutamine + D-Fructose 6-phosphate <=> L-Glutamate + D-Glucosamine 6-phosphate (R00768, EC 2.6.1.16). Catalysed by glutamine---fructose-6-phosphate transaminase (isomerizing): SMIR_11545, glmS (SMIR_14415), glmS (SMIR_24260).
2. D-Glucosamine 6-phosphate <=> alpha-D-Glucosamine 1-phosphate. alpha-D-Glucosamine 1-phosphate <=> D-Glucosamine 6-phosphate (R02060, EC 5.4.2.10). Catalysed by phosphoglucosamine mutase: SMIR_14430.
3. alpha-D-Glucosamine 1-phosphate <=> N-Acetyl-alpha-D-glucosamine 1-phosphate. Acetyl-CoA + alpha-D-Glucosamine 1-phosphate <=> CoA + N-Acetyl-alpha-D-glucosamine 1-phosphate (R05332, EC 2.3.1.157). Catalysed by bifunctional UDP-N-acetylglucosamine pyrophosphorylase / glucosamine-1-phosphate N-acetyltransferase: glmU (SMIR_22285).
4. N-Acetyl-alpha-D-glucosamine 1-phosphate <=> UDP-N-acetyl-alpha-D-glucosamine. UTP + N-Acetyl-alpha-D-glucosamine 1-phosphate <=> Diphosphate + UDP-N-acetyl-alpha-D-glucosamine (R00416, EC 2.7.7.23). Catalysed by bifunctional UDP-N-acetylglucosamine pyrophosphorylase / glucosamine-1-phosphate N-acetyltransferase: glmU.
5. UDP-N-acetyl-alpha-D-glucosamine <=> UDP-N-acetyl-3-(1-carboxyvinyl)-D-glucosamine. Reaction R00660.
6. UDP-N-acetyl-3-(1-carboxyvinyl)-D-glucosamine <=> UDP-N-acetylmuramate. UDP-N-acetylmuramate + NAD+ <=> UDP-N-acetyl-3-(1-carboxyvinyl)-D-glucosamine + NADH + H+ (R03191, EC 1.3.1.98). Catalysed by UDP-N-acetylmuramate dehydrogenase: SMIR_14830. Alternatively: UDP-N-acetylmuramate + NADP+ <=> UDP-N-acetyl-3-(1-carboxyvinyl)-D-glucosamine + NADPH + H+ (R03192, EC 1.3.1.98). Catalysed by UDP-N-acetylmuramate dehydrogenase: SMIR_14830.

## Ornithine biosynthesis, glutamate => ornithine (module M00028, complete in this genome)
1. L-Glutamate <=> N-Acetyl-L-glutamate. Acetyl-CoA + L-Glutamate <=> CoA + N-Acetyl-L-glutamate (R00259, EC 2.3.1.1). Catalysed by amino-acid N-acetyltransferase: SMIR_16030; glutamate N-acetyltransferase / amino-acid N-acetyltransferase: argJ (SMIR_31955); N-acetylglutamate synthase: SMIR_12115.
2. N-Acetyl-L-glutamate <=> N-Acetyl-L-glutamate 5-phosphate. ATP + N-Acetyl-L-glutamate <=> ADP + N-Acetyl-L-glutamate 5-phosphate (R02649, EC 2.7.2.8). Catalysed by acetylglutamate kinase: argB (SMIR_31960).
3. N-Acetyl-L-glutamate 5-phosphate <=> N-Acetyl-L-glutamate 5-semialdehyde. N-Acetyl-L-glutamate 5-semialdehyde + Orthophosphate + NADP+ <=> N-Acetyl-L-glutamate 5-phosphate + NADPH + H+ (R03443, EC 1.2.1.38). Catalysed by N-acetyl-gamma-glutamyl-phosphate reductase: SMIR_31950.
4. N-Acetyl-L-glutamate 5-semialdehyde <=> N-Acetylornithine. N-Acetylornithine + 2-Oxoglutarate <=> N-Acetyl-L-glutamate 5-semialdehyde + L-Glutamate (R02283, EC 2.6.1.11). Catalysed by acetylornithine/N-succinyldiaminopimelate aminotransferase: SMIR_31965.
5. N-Acetylornithine <=> L-Ornithine. N-Acetylornithine + L-Glutamate <=> L-Ornithine + N-Acetyl-L-glutamate (R02282, EC 2.3.1.35). Catalysed by glutamate N-acetyltransferase / amino-acid N-acetyltransferase: argJ.

## Guanine ribonucleotide biosynthesis, IMP => GDP,GTP (module M00050, complete in this genome)
1. IMP <=> Xanthosine 5'-phosphate. IMP + NAD+ + H2O <=> Xanthosine 5'-phosphate + NADH + H+ (R01130, EC 1.1.1.205). Catalysed by IMP dehydrogenase: SMIR_14185, guaB (SMIR_14190).
2. Xanthosine 5'-phosphate <=> GMP. ATP + Xanthosine 5'-phosphate + Ammonia <=> AMP + Diphosphate + GMP (R01230, EC 6.3.5.2). Catalysed by GMP synthase (glutamine-hydrolysing): guaA (SMIR_14100). Alternatively: ATP + Xanthosine 5'-phosphate + L-Glutamine + H2O <=> AMP + Diphosphate + GMP + L-Glutamate (R01231, EC 6.3.5.2). Catalysed by GMP synthase (glutamine-hydrolysing): guaA.
3. GMP <=> GDP. ATP + GMP <=> ADP + GDP (R00332, EC 2.7.4.8). Catalysed by guanylate kinase: gmk (SMIR_32565).
4. GDP <=> GTP. ATP + GDP <=> ADP + GTP (R00330, EC 2.7.4.6). Catalysed by nucleoside-diphosphate kinase: ndk.

## Pyrimidine ribonucleotide biosynthesis, UMP => UDP/UTP,CDP/CTP (module M00052, complete in this genome)
1. UMP <=> UDP. ATP + UMP <=> ADP + UDP (R00158, EC 2.7.4.22). Catalysed by uridylate kinase: SMIR_09365.
2. UDP <=> UTP. ATP + UDP <=> ADP + UTP (R00156, EC 2.7.4.6). Catalysed by nucleoside-diphosphate kinase: ndk.
3. UTP <=> CTP. ATP + UTP + Ammonia <=> ADP + Orthophosphate + CTP (R00571, EC 6.3.4.2). Catalysed by CTP synthase: SMIR_30520. Alternatively: ATP + UTP + L-Glutamine + H2O <=> ADP + Orthophosphate + CTP + L-Glutamate (R00573, EC 6.3.4.2). Catalysed by CTP synthase: SMIR_30520.
4. CTP <=> CDP. ATP + CDP <=> ADP + CTP (R00570, EC 2.7.4.6). Catalysed by nucleoside-diphosphate kinase: ndk.

## Ectoine biosynthesis, aspartate => ectoine (module M00033, complete in this genome)
1. L-Aspartate <=> 4-Phospho-L-aspartate. Reaction R00480 (SMIR_16800), as in step 1 of module M00016.
2. 4-Phospho-L-aspartate <=> L-Aspartate 4-semialdehyde. Reaction R02291 (SMIR_16795), as in step 2 of module M00016.
3. L-Aspartate 4-semialdehyde <=> L-2,4-Diaminobutanoate. L-Glutamate + L-Aspartate 4-semialdehyde <=> 2-Oxoglutarate + L-2,4-Diaminobutanoate (R06977, EC 2.6.1.76). Catalysed by diaminobutyrate-2-oxoglutarate transaminase: SMIR_08325, ectB (SMIR_29975).
4. L-2,4-Diaminobutanoate <=> N(gamma)-Acetyldiaminobutyrate. L-2,4-Diaminobutanoate + Acetyl-CoA <=> N(gamma)-Acetyldiaminobutyrate + CoA (R06978, EC 2.3.1.178). Catalysed by L-2,4-diaminobutyric acid acetyltransferase: ectA (SMIR_29980).
5. N(gamma)-Acetyldiaminobutyrate <=> Ectoine. N(gamma)-Acetyldiaminobutyrate <=> H2O + Ectoine (R06979, EC 4.2.1.108). Catalysed by L-ectoine synthase: SMIR_29970.

## NAD biosynthesis, aspartate => quinolinate => NAD (module M00115, complete in this genome)
1. L-Aspartate <=> Iminoaspartate. L-Aspartate + Oxygen <=> Iminoaspartate + Hydrogen peroxide (R00481, EC 1.4.3.16). Catalysed by L-aspartate oxidase: SMIR_16060.
2. Iminoaspartate <=> Quinolinate. Quinolinate + 2 H2O + Orthophosphate <=> Iminoaspartate + Glycerone phosphate (R04292, EC 2.5.1.72). Catalysed by quinolinate synthase: nadA (SMIR_28145).
3. Quinolinate <=> Nicotinate D-ribonucleotide. Nicotinate D-ribonucleotide + Diphosphate + CO2 <=> Quinolinate + 5-Phospho-alpha-D-ribose 1-diphosphate (R03348, EC 2.4.2.19). Catalysed by nicotinate-nucleotide pyrophosphorylase (carboxylating): SMIR_16055.
4. Nicotinate D-ribonucleotide <=> Deamino-NAD+. ATP + Nicotinate D-ribonucleotide <=> Diphosphate + Deamino-NAD+ (R03005, EC 2.7.7.18). Catalysed by nicotinate-nucleotide adenylyltransferase: nadD (SMIR_25545).
5. Deamino-NAD+ <=> NAD+. ATP + Deamino-NAD+ + L-Glutamine + H2O <=> AMP + Diphosphate + NAD+ + L-Glutamate (R00257, EC 6.3.5.1). Catalysed by NAD+ synthase (glutamine-hydrolysing): SMIR_27690.

## Pentose phosphate pathway, non-oxidative phase, fructose-6P => ribose-5P (module M00007, complete in this genome)
1. D-Fructose 6-phosphate + D-Glyceraldehyde 3-phosphate <=> D-Erythrose 4-phosphate + D-Xylulose 5-phosphate (R01067, EC 2.2.1.1). Catalysed by transketolase: SMIR_01920, SMIR_03480.
2. D-Erythrose 4-phosphate + D-Fructose 6-phosphate <=> Sedoheptulose 7-phosphate + D-Glyceraldehyde 3-phosphate. Sedoheptulose 7-phosphate + D-Glyceraldehyde 3-phosphate <=> D-Erythrose 4-phosphate + D-Fructose 6-phosphate (R08575, EC 2.2.1.2). Catalysed by transaldolase: tal (SMIR_01925), tal (SMIR_29545).
3. Sedoheptulose 7-phosphate + D-Glyceraldehyde 3-phosphate <=> D-Ribose 5-phosphate + D-Xylulose 5-phosphate (R01641, EC 2.2.1.1). Catalysed by transketolase: SMIR_01920, SMIR_03480.
4. D-Xylulose 5-phosphate <=> D-Ribulose 5-phosphate. D-Ribulose 5-phosphate <=> D-Xylulose 5-phosphate (R01529, EC 5.1.3.1). Catalysed by ribulose-phosphate 3-epimerase: rpe (SMIR_32620).
5. D-Ribulose 5-phosphate <=> D-Ribose 5-phosphate. D-Ribose 5-phosphate <=> D-Ribulose 5-phosphate (R01056, EC 5.3.1.6). Catalysed by ribose 5-phosphate isomerase B: SMIR_25225.

## Biotin biosynthesis, pimeloyl-ACP/CoA => biotin (module M00123, complete in this genome)
1. Pimeloyl-[acyl-carrier protein] <=> 8-Amino-7-oxononanoate. Pimeloyl-[acyl-carrier protein] + L-Alanine <=> 8-Amino-7-oxononanoate + Acyl-carrier protein + CO2 (R10124, EC 2.3.1.47). Catalysed by 8-amino-7-oxononanoate synthase: SMIR_33990.
2. New starting compound: Pimeloyl-CoA <=> 8-Amino-7-oxononanoate. Pimeloyl-CoA + L-Alanine <=> 8-Amino-7-oxononanoate + CoA + CO2 (R03210, EC 2.3.1.47). Catalysed by 8-amino-7-oxononanoate synthase: SMIR_33990.
3. 8-Amino-7-oxononanoate <=> 7,8-Diaminononanoate. S-Adenosyl-L-methionine + 8-Amino-7-oxononanoate <=> S-Adenosyl-4-methylthio-2-oxobutanoate + 7,8-Diaminononanoate (R03231, EC 2.6.1.62). Catalysed by adenosylmethionine---8-amino-7-oxononanoate aminotransferase: SMIR_33980.
4. 7,8-Diaminononanoate <=> Dethiobiotin. ATP + 7,8-Diaminononanoate + CO2 <=> ADP + Orthophosphate + Dethiobiotin (R03182, EC 6.3.3.3). Catalysed by dethiobiotin synthetase: bioD (SMIR_33975).
5. Dethiobiotin <=> Biotin. Dethiobiotin + Sulfur donor + 2 S-Adenosyl-L-methionine + 2 e- + 2 H+ <=> Biotin + 2 L-Methionine + 2 5'-Deoxyadenosine (R01078, EC 2.8.1.6). Catalysed by biotin synthase: bioB (SMIR_33985).

## Assimilatory sulfate reduction, sulfate => H2S (module M00176, complete in this genome)
1. Sulfate <=> Adenylyl sulfate. ATP + Sulfate <=> Diphosphate + Adenylyl sulfate (R00529, EC 2.7.7.4). Catalysed by sulfate adenylyltransferase subunit 1: SMIR_06910; sulfate adenylyltransferase subunit 2: cysD (SMIR_06905).
2. Adenylyl sulfate <=> 3'-Phosphoadenylyl sulfate. ATP + Adenylyl sulfate <=> ADP + 3'-Phosphoadenylyl sulfate (R00509, EC 2.7.1.25). Catalysed by adenylylsulfate kinase: cysC (SMIR_06900).
3. 3'-Phosphoadenylyl sulfate <=> Sulfite. Thioredoxin + 3'-Phosphoadenylyl sulfate <=> Thioredoxin disulfide + Sulfite + Adenosine 3',5'-bisphosphate (R02021, EC 1.8.4.8). Catalysed by phosphoadenosine phosphosulfate reductase: SMIR_06895.
4. Sulfite <=> Hydrogen sulfide. Hydrogen sulfide + 3 NADP+ + 3 H2O <=> Sulfite + 3 NADPH + 3 H+ (R00858, EC 1.8.1.2). Catalysed by sulfite reductase (NADPH) flavoprotein alpha-component: SMIR_07735. Alternatively: Hydrogen sulfide + 6 Oxidized ferredoxin + 3 H2O <=> Sulfite + 6 Reduced ferredoxin + 6 H+ (R00859, EC 1.8.7.1). Catalysed by sulfite reductase (ferredoxin): SMIR_06885.

## Purine degradation, xanthine => urea (module M00546, complete in this genome)
1. Xanthine <=> Urate. Reaction R02103 (SMIR_34950, SMIR_34945, SMIR_34940), as in step 7 of module M00958.
2. Urate <=> 5-Hydroxyisourate. Urate + Oxygen + H2O <=> 5-Hydroxyisourate + Hydrogen peroxide (R02106, EC 1.7.3.3). Catalysed by urate oxidase: pucL (SMIR_05830).
3. 5-Hydroxyisourate <=> 5-Hydroxy-2-oxo-4-ureido-2,5-dihydro-1H-imidazole-5-carboxylate. 5-Hydroxyisourate + H2O <=> 5-Hydroxy-2-oxo-4-ureido-2,5-dihydro-1H-imidazole-5-carboxylate (R06601, EC 3.5.2.17). Catalysed by 5-hydroxyisourate hydrolase: uraH (SMIR_05835).
4. 5-Hydroxy-2-oxo-4-ureido-2,5-dihydro-1H-imidazole-5-carboxylate <=> (S)-Allantoin. Reaction R06604.
5. (S)-Allantoin <=> Allantoate. (S)-Allantoin + H2O <=> Allantoate (R02425, EC 3.5.2.5). Catalysed by allantoinase: allB (SMIR_05420).
6. Allantoate <=> Urea. Allantoate + H2O <=> (S)-Ureidoglycolate + Urea (R02422, EC 3.5.3.4). Catalysed by allantoicase: alc (SMIR_05415).

## Adenine ribonucleotide biosynthesis, IMP => ADP,ATP (module M00049, complete in this genome)
1. IMP <=> N6-(1,2-Dicarboxyethyl)-AMP. GTP + IMP + L-Aspartate <=> GDP + Orthophosphate + N6-(1,2-Dicarboxyethyl)-AMP (R01135, EC 6.3.4.4). Catalysed by adenylosuccinate synthase: SMIR_16910.
2. N6-(1,2-Dicarboxyethyl)-AMP <=> AMP. N6-(1,2-Dicarboxyethyl)-AMP <=> Fumarate + AMP (R01083, EC 4.3.2.2). Catalysed by adenylosuccinate lyase: SMIR_33870.
3. AMP <=> ADP. ATP + AMP <=> 2 ADP (R00127, EC 2.7.4.3). Catalysed by adenylate kinase: SMIR_14515.
4. ADP <=> ATP. ATP + NDP <=> ADP + Nucleoside triphosphate (R00331, EC 2.7.4.6). Catalysed by nucleoside-diphosphate kinase: ndk.

## Pantothenate biosynthesis, valine/L-aspartate => pantothenate (module M00119, complete in this genome)
1. L-Valine <=> 3-Methyl-2-oxobutanoic acid. Reaction R01214 (SMIR_32185), as in step 5 of module M00019.
2. 3-Methyl-2-oxobutanoic acid <=> 2-Dehydropantoate. 5,10-Methylenetetrahydrofolate + 3-Methyl-2-oxobutanoic acid + H2O <=> Tetrahydrofolate + 2-Dehydropantoate (R01226, EC 2.1.2.11). Catalysed by 3-methyl-2-oxobutanoate hydroxymethyltransferase: panB (SMIR_27665).
3. 2-Dehydropantoate <=> (R)-Pantoate. Reaction R02472.
4. New starting compound: L-Aspartate <=> beta-Alanine. L-Aspartate <=> beta-Alanine + CO2 (R00489, EC 4.1.1.11, 4.1.1.15). Catalysed by aspartate 1-decarboxylase: SMIR_00070; glutamate decarboxylase: SMIR_25420.
5. (R)-Pantoate + beta-Alanine <=> Pantothenate. ATP + (R)-Pantoate + beta-Alanine <=> AMP + Diphosphate + Pantothenate (R02473, EC 6.3.2.1). Catalysed by pantoate--beta-alanine ligase: panC (SMIR_16065).

## Glycine cleavage system (module M00621, complete in this genome)
1. Glycine + Lipoylprotein <=> [Protein]-S8-aminomethyldihydrolipoyllysine + CO2 (R03425, EC 1.4.4.2). Catalysed by glycine cleavage system P protein (glycine dehydrogenase): gcvP (SMIR_33160).
2. [Protein]-S8-aminomethyldihydrolipoyllysine + Tetrahydrofolate <=> Dihydrolipoylprotein + 5,10-Methylenetetrahydrofolate + Ammonia (R04125, EC 2.1.2.10). Catalysed by glycine cleavage system T protein (aminomethyltransferase): gcvT (SMIR_10325).
3. Dihydrolipoylprotein <=> Lipoylprotein. Dihydrolipoylprotein + NAD+ <=> Lipoylprotein + NADH + H+ (R03815, EC 1.8.1.4). Catalysed by dihydrolipoyl dehydrogenase: lpdA.
4. From the substrate of step 2: Glycine + Tetrahydrofolate <=> Ammonia + 5,10-Methylenetetrahydrofolate. Glycine + Tetrahydrofolate + NAD+ <=> 5,10-Methylenetetrahydrofolate + Ammonia + CO2 + NADH + H+ (R01221, EC 1.4.1.27). Catalysed by glycine cleavage system P protein (glycine dehydrogenase): gcvP; dihydrolipoyl dehydrogenase: lpdA; glycine cleavage system T protein (aminomethyltransferase): gcvT; glycine cleavage system H protein: gcvH (SMIR_10330).

## Galactose degradation, Leloir pathway, galactose => alpha-D-glucose-1P (module M00632, complete in this genome)
1. D-Galactose <=> alpha-D-Galactose (R10619, EC 5.1.3.3). Catalysed by aldose 1-epimerase: SMIR_17025, SMIR_26635, SMIR_26745.
2. alpha-D-Galactose <=> alpha-D-Galactose 1-phosphate. ATP + alpha-D-Galactose <=> ADP + alpha-D-Galactose 1-phosphate (R01092, EC 2.7.1.6). Catalysed by galactokinase: galK (SMIR_22220).
3. alpha-D-Galactose 1-phosphate + UDP-glucose <=> UDP-alpha-D-galactose + D-Glucose 1-phosphate. UDP-glucose + alpha-D-Galactose 1-phosphate <=> D-Glucose 1-phosphate + UDP-alpha-D-galactose (R00955, EC 2.7.7.12). Catalysed by UDPglucose--hexose-1-phosphate uridylyltransferase: galT (SMIR_22210), SMIR_40975, galT (SMIR_41425).
4. UDP-alpha-D-galactose <=> UDP-glucose. UDP-glucose <=> UDP-alpha-D-galactose (R00291, EC 5.1.3.2). Catalysed by UDP-glucose 4-epimerase: galE (SMIR_00945), SMIR_15810, galE (SMIR_22215), galE (SMIR_23115).

## Lipoic acid biosynthesis, plants and bacteria, octanoyl-ACP => dihydrolipoyl-E2/H (module M00881, complete in this genome)
1. Octanoyl-[acp] <=> [Lipoyl-carrier protein E2]-N6-octanoyl-L-lysine. Octanoyl-[acp] + Lipoyl-carrier protein E2 <=> [Lipoyl-carrier protein E2]-N6-octanoyl-L-lysine + Acyl-carrier protein (R12427, EC 2.3.1.181). Catalysed by lipoyl(octanoyl) transferase: lipB (SMIR_27990).
2. [Lipoyl-carrier protein E2]-N6-octanoyl-L-lysine <=> Enzyme N6-(dihydrolipoyl)lysine. [Lipoyl-carrier protein E2]-N6-octanoyl-L-lysine + [Fe-S] cluster scaffold protein carrying a [4Fe-4S]2+ cluster + 2 S-Adenosyl-L-methionine + 2 Reduced [2Fe-2S] ferredoxin + 8 H+ <=> Enzyme N6-(dihydrolipoyl)lysine + [Fe-S] cluster scaffold protein + 2 Hydrogen sulfide + 4 Fe2+ + 2 L-Methionine + 2 5'-Deoxyadenosine + 2 Oxidized [2Fe-2S] ferredoxin (R12423, EC 2.8.1.8). Catalysed by lipoyl synthase: lipA (SMIR_27985).
3. From the substrate of step 1: Octanoyl-[acp] <=> [Glycine cleavage system H]-N6-octanoyl-L-lysine. Octanoyl-[acp] + Glycine cleavage system H <=> [Glycine cleavage system H]-N6-octanoyl-L-lysine + Acyl-carrier protein (R12428, EC 2.3.1.181). Catalysed by lipoyl(octanoyl) transferase: lipB.
4. [Glycine cleavage system H]-N6-octanoyl-L-lysine <=> Dihydrolipoylprotein. [Glycine cleavage system H]-N6-octanoyl-L-lysine + [Fe-S] cluster scaffold protein carrying a [4Fe-4S]2+ cluster + 2 S-Adenosyl-L-methionine + 2 Reduced [2Fe-2S] ferredoxin + 8 H+ <=> Dihydrolipoylprotein + [Fe-S] cluster scaffold protein + 2 Hydrogen sulfide + 4 Fe2+ + 2 L-Methionine + 2 5'-Deoxyadenosine + 2 Oxidized [2Fe-2S] ferredoxin (R12424, EC 2.8.1.8). Catalysed by lipoyl synthase: lipA.

## Proline metabolism (module M00972, complete in this genome)
1. L-Ornithine <=> L-Glutamate 5-semialdehyde. L-Ornithine + 2-Oxoglutarate <=> L-Glutamate 5-semialdehyde + L-Glutamate (R00667, EC 2.6.1.13). Catalysed by ornithine--oxo-acid transaminase: SMIR_00860, rocD (SMIR_13765), rocD (SMIR_34115).
2. L-Glutamate 5-semialdehyde <=> (S)-1-Pyrroline-5-carboxylate. L-Glutamate 5-semialdehyde <=> (S)-1-Pyrroline-5-carboxylate + H2O (R03314). Non-enzymatic.
3. (S)-1-Pyrroline-5-carboxylate <=> L-Proline. L-Proline + NAD+ <=> (S)-1-Pyrroline-5-carboxylate + NADH + H+ (R01248, EC 1.5.1.2). Catalysed by pyrroline-5-carboxylate reductase: proC (SMIR_15870). Alternatively: L-Proline + NADP+ <=> (S)-1-Pyrroline-5-carboxylate + NADPH + H+ (R01251, EC 1.5.1.2). Catalysed by pyrroline-5-carboxylate reductase: proC.
4. L-Proline <=> (S)-1-Pyrroline-5-carboxylate. L-Proline + Quinone <=> (S)-1-Pyrroline-5-carboxylate + Hydroquinone (R01253, EC 1.5.5.2). Catalysed by proline dehydrogenase: SMIR_10000.

## Guanine ribonucleotide degradation, GMP => Urate (module M00959, complete in this genome)
1. GMP <=> Guanosine. GMP + H2O <=> Guanosine + Orthophosphate (R01227, EC 3.1.3.5). Catalysed by 5'-nucleotidase: SMIR_19985; 5'-nucleotidase: SMIR_23930.
2. Guanosine <=> Guanine. Guanosine + Orthophosphate <=> Guanine + alpha-D-Ribose 1-phosphate (R02147, EC 2.4.2.1). Catalysed by purine-nucleoside phosphorylase: SMIR_13255; purine-nucleoside/S-methyl-5'-thioadenosine phosphorylase / adenosine deaminase: pgeF.
3. Guanine <=> Xanthine. Guanine + H2O <=> Xanthine + Ammonia (R01676, EC 3.5.4.3). Catalysed by guanine deaminase: SMIR_23735.
4. Xanthine <=> Urate. Reaction R02103 (SMIR_34950, SMIR_34945, SMIR_34940), as in step 7 of module M00958.

## Ornithine-ammonia cycle (module M00978, complete in this genome)
1. Ammonia <=> L-Glutamine. Reaction R00253.
2. L-Glutamine <=> Carbamoyl phosphate. 2 ATP + L-Glutamine + HCO3- + H2O <=> 2 ADP + Orthophosphate + L-Glutamate + Carbamoyl phosphate (R00575, EC 6.3.5.5). Catalysed by carbamoyl-phosphate synthase large subunit: carB (SMIR_32545); carbamoyl-phosphate synthase small subunit: carA (SMIR_32540).
3. Carbamoyl phosphate <=> L-Citrulline. Carbamoyl phosphate + L-Ornithine <=> Orthophosphate + L-Citrulline (R01398, EC 2.1.3.3). Catalysed by ornithine carbamoyltransferase: argF (SMIR_07680).
4. L-Citrulline <=> N-(L-Arginino)succinate. ATP + L-Citrulline + L-Aspartate <=> AMP + Diphosphate + N-(L-Arginino)succinate (R01954, EC 6.3.4.5). Catalysed by argininosuccinate synthase: SMIR_32025.
5. N-(L-Arginino)succinate <=> L-Arginine. N-(L-Arginino)succinate <=> Fumarate + L-Arginine (R01086, EC 4.3.2.1). Catalysed by argininosuccinate lyase: argH (SMIR_32030).
6. L-Arginine <=> CO2 + Ammonia. Reaction R13308.

## Serine biosynthesis, glycerate-3P => serine (module M00020, complete in this genome)
1. 3-Phospho-D-glycerate <=> 3-Phosphonooxypyruvate. 3-Phospho-D-glycerate + NAD+ <=> 3-Phosphonooxypyruvate + NADH + H+ (R01513, EC 1.1.1.95). Catalysed by D-3-phosphoglycerate dehydrogenase / 2-oxoglutarate reductase: serA (SMIR_10030).
2. 3-Phosphonooxypyruvate <=> O-Phospho-L-serine. O-Phospho-L-serine + 2-Oxoglutarate <=> 3-Phosphonooxypyruvate + L-Glutamate (R04173, EC 2.6.1.52). Catalysed by phosphoserine aminotransferase: serC (SMIR_20870).
3. O-Phospho-L-serine <=> L-Serine. O-Phospho-L-serine + H2O <=> L-Serine + Orthophosphate (R00582, EC 3.1.3.3). Catalysed by phosphoserine phosphatase: SMIR_18765, serB (SMIR_30340).

## Proline biosynthesis, glutamate => proline (module M00015, complete in this genome)
1. L-Glutamate <=> L-Glutamyl 5-phosphate. ATP + L-Glutamate <=> ADP + L-Glutamyl 5-phosphate (R00239, EC 2.7.2.11). Catalysed by glutamate 5-kinase: SMIR_25505.
2. L-Glutamyl 5-phosphate <=> L-Glutamate 5-semialdehyde. L-Glutamate 5-semialdehyde + Orthophosphate + NADP+ <=> L-Glutamyl 5-phosphate + NADPH + H+ (R03313, EC 1.2.1.41). Catalysed by glutamate-5-semialdehyde dehydrogenase: SMIR_25515.
3. L-Glutamate 5-semialdehyde <=> (S)-1-Pyrroline-5-carboxylate. L-Glutamate 5-semialdehyde <=> (S)-1-Pyrroline-5-carboxylate + H2O (R03314). Non-enzymatic.
4. (S)-1-Pyrroline-5-carboxylate <=> L-Proline. Reaction R01251 (proC), as in step 3 of module M00972.

## Coenzyme A biosynthesis, pantothenate => CoA (module M00120, complete in this genome)
1. Pantothenate <=> D-4'-Phosphopantothenate. ATP + Pantothenate <=> ADP + D-4'-Phosphopantothenate (R03018, EC 2.7.1.33). Catalysed by type I pantothenate kinase: coaA (SMIR_14420); type III pantothenate kinase: SMIR_16050.
2. D-4'-Phosphopantothenate <=> (R)-4'-Phosphopantothenoyl-L-cysteine. Reaction R04230 or R04231.
3. (R)-4'-Phosphopantothenoyl-L-cysteine <=> Pantetheine 4'-phosphate. Reaction R03269.
4. Pantetheine 4'-phosphate <=> Dephospho-CoA. ATP + Pantetheine 4'-phosphate <=> Diphosphate + Dephospho-CoA (R03035, EC 2.7.7.3). Catalysed by pantetheine-phosphate adenylyltransferase: coaD (SMIR_09610).
5. Dephospho-CoA <=> CoA. ATP + Dephospho-CoA <=> ADP + CoA (R00130, EC 2.7.1.24). Catalysed by dephospho-CoA kinase: SMIR_29130.

## Leucine biosynthesis, 2-oxoisovalerate => 2-oxoisocaproate (module M00432, complete in this genome)
1. 3-Methyl-2-oxobutanoic acid + Acetyl-CoA <=> alpha-Isopropylmalate. alpha-Isopropylmalate + CoA <=> Acetyl-CoA + 3-Methyl-2-oxobutanoic acid + H2O (R01213, EC 2.3.3.13). Catalysed by 2-isopropylmalate synthase: cimA (SMIR_09910), leuA (SMIR_25895).
2. alpha-Isopropylmalate => (2R,3S)-3-Isopropylmalate. alpha-Isopropylmalate <=> 2-Isopropylmaleate + H2O (R03968, EC 4.2.1.33). Catalysed by 3-isopropylmalate/(R)-2-methylmalate dehydratase large subunit: leuC (SMIR_09710); 3-isopropylmalate/(R)-2-methylmalate dehydratase small subunit: leuD (SMIR_09705). Then: (2R,3S)-3-Isopropylmalate <=> 2-Isopropylmaleate + H2O (R04001, EC 4.2.1.33). Catalysed by 3-isopropylmalate/(R)-2-methylmalate dehydratase large subunit: leuC; 3-isopropylmalate/(R)-2-methylmalate dehydratase small subunit: leuD.
3. (2R,3S)-3-Isopropylmalate <=> 4-Methyl-2-oxopentanoate. Reaction R04426 then R01652.

## Pyruvate oxidation, pyruvate => acetyl-CoA (module M00307, complete in this genome)
1. Pyruvate + Thiamin diphosphate => 2-(alpha-Hydroxyethyl)thiamine diphosphate. Pyruvate + Thiamin diphosphate <=> 2-(alpha-Hydroxyethyl)thiamine diphosphate + CO2 (R00014, EC 1.2.4.1, 2.2.1.6). Catalysed by pyruvate dehydrogenase E1 component: aceE (SMIR_26835), aceE (SMIR_28040); acetolactate synthase I/III small subunit: ilvN.
2. 2-(alpha-Hydroxyethyl)thiamine diphosphate + Enzyme N6-(lipoyl)lysine <=> [Dihydrolipoyllysine-residue acetyltransferase] S-acetyldihydrolipoyllysine + Thiamin diphosphate (R03270, EC 1.2.4.1). Catalysed by pyruvate dehydrogenase E1 component: aceE.
3. [Dihydrolipoyllysine-residue acetyltransferase] S-acetyldihydrolipoyllysine => Acetyl-CoA + Enzyme N6-(dihydrolipoyl)lysine. Acetyl-CoA + Enzyme N6-(dihydrolipoyl)lysine <=> CoA + [Dihydrolipoyllysine-residue acetyltransferase] S-acetyldihydrolipoyllysine (R02569, EC 2.3.1.12). Catalysed by pyruvate dehydrogenase E2 component (dihydrolipoyllysine-residue acetyltransferase): sucB (SMIR_28055).
- Alternative to steps 1-3: Pyruvate <=> Acetyl-CoA. Pyruvate + CoA + NAD+ <=> Acetyl-CoA + CO2 + NADH + H+ (R00209, EC 1.2.1.104). Catalysed by pyruvate dehydrogenase E1 component: aceE; dihydrolipoyl dehydrogenase: lpdA; pyruvate dehydrogenase E2 component (dihydrolipoyllysine-residue acetyltransferase): sucB. Alternatively: 2 Reduced ferredoxin + Acetyl-CoA + CO2 + 2 H+ <=> 2 Oxidized ferredoxin + Pyruvate + CoA (R01196, EC 1.2.7.11). Catalysed by 2-oxoglutarate/2-oxoacid ferredoxin oxidoreductase subunit alpha: SMIR_15000; 2-oxoglutarate/2-oxoacid ferredoxin oxidoreductase subunit beta: SMIR_15005.
4. Enzyme N6-(dihydrolipoyl)lysine <=> Enzyme N6-(lipoyl)lysine. Reaction R07618 (lpdA), as in step 6 of module M00009.

## Phosphatidylcholine (PC) biosynthesis, PE => PC (module M00091, complete in this genome)
1. Phosphatidylethanolamine <=> Phosphatidyl-N-methylethanolamine. S-Adenosyl-L-methionine + Phosphatidylethanolamine <=> S-Adenosyl-L-homocysteine + Phosphatidyl-N-methylethanolamine (R02056, EC 2.1.1.17). Catalysed by phosphatidylethanolamine/phosphatidyl-N-methylethanolamine N-methyltransferase: SMIR_35130.
2. Phosphatidyl-N-methylethanolamine <=> Phosphatidyl-N-dimethylethanolamine. S-Adenosyl-L-methionine + Phosphatidyl-N-methylethanolamine <=> S-Adenosyl-L-homocysteine + Phosphatidyl-N-dimethylethanolamine (R03424, EC 2.1.1.71). Catalysed by phosphatidylethanolamine/phosphatidyl-N-methylethanolamine N-methyltransferase: SMIR_35130.
3. Phosphatidyl-N-dimethylethanolamine <=> Phosphatidylcholine. S-Adenosyl-L-methionine + Phosphatidyl-N-dimethylethanolamine <=> S-Adenosyl-L-homocysteine + Phosphatidylcholine (R01320, EC 2.1.1.71). Catalysed by phosphatidylethanolamine/phosphatidyl-N-methylethanolamine N-methyltransferase: SMIR_35130.

## Phosphatidylethanolamine (PE) biosynthesis, PA => PS => PE (module M00093, complete in this genome)
1. Phosphatidate <=> CDP-diacylglycerol. CTP + Phosphatidate <=> Diphosphate + CDP-diacylglycerol (R01799, EC 2.7.7.41). Catalysed by phosphatidate cytidylyltransferase: SMIR_09355.
2. CDP-diacylglycerol <=> Phosphatidylserine. CDP-diacylglycerol + L-Serine <=> CMP + Phosphatidylserine (R01800, EC 2.7.8.8). Catalysed by CDP-diacylglycerol---serine O-phosphatidyltransferase: pssA (SMIR_03645).
3. Phosphatidylserine <=> Phosphatidylethanolamine. Phosphatidylserine <=> Phosphatidylethanolamine + CO2 (R02055, EC 4.1.1.65). Catalysed by phosphatidylserine decarboxylase: SMIR_03640.

## dTDP-L-Rha biosynthesis, Glc-1P => dTDP-L-Rha (module M00793, complete in this genome)
1. D-Glucose 1-phosphate <=> dTDP-glucose. dTTP + D-Glucose 1-phosphate <=> Diphosphate + dTDP-glucose (R02328, EC 2.7.7.24). Catalysed by glucose-1-phosphate thymidylyltransferase: rfbA (SMIR_12835).
2. dTDP-glucose <=> dTDP-4-oxo-6-deoxy-D-glucose. dTDP-glucose <=> dTDP-4-oxo-6-deoxy-D-glucose + H2O (R06513, EC 4.2.1.46). Catalysed by dTDP-glucose 4,6-dehydratase: rfbB (SMIR_12815).
3. dTDP-4-oxo-6-deoxy-D-glucose <=> dTDP-4-dehydro-beta-L-rhamnose (R06514, EC 5.1.3.13). Catalysed by dTDP-4-dehydrorhamnose 3,5-epimerase: rfbC (SMIR_07905), SMIR_12825.
4. dTDP-4-dehydro-beta-L-rhamnose <=> dTDP-L-rhamnose. Reaction R02777.

## GDP-Man biosynthesis, Fru-6P => GDP-Man (module M01000, complete in this genome)
1. D-Fructose 6-phosphate <=> D-Mannose 6-phosphate. D-Mannose 6-phosphate <=> D-Fructose 6-phosphate (R00772, EC 5.3.1.8). Catalysed by mannose-6-phosphate isomerase: manA (SMIR_22915).
2. D-Mannose 6-phosphate <=> D-Mannose 1-phosphate (R01818, EC 5.4.2.8). Catalysed by mannose-1-phosphate guanylyltransferase / phosphomannomutase: SMIR_33110.
3. D-Mannose 1-phosphate <=> GDP-mannose. GTP + D-Mannose 1-phosphate <=> Diphosphate + GDP-mannose (R00885, EC 2.7.7.13). Catalysed by mannose-1-phosphate guanylyltransferase: SMIR_22845; mannose-1-phosphate guanylyltransferase / phosphomannomutase: SMIR_33110.

## GABA biosynthesis, eukaryotes, putrescine => GABA (module M00135, complete in this genome)
1. Putrescine <=> N-Acetylputrescine. Reaction R01156.
2. N-Acetylputrescine <=> N4-Acetylaminobutanal. N-Acetylputrescine + H2O + Oxygen <=> N4-Acetylaminobutanal + Ammonia + Hydrogen peroxide (R04025, EC 1.4.3.4). Catalysed by monoamine oxidase: SMIR_33500.
3. N4-Acetylaminobutanal <=> 4-Acetamidobutanoate. N4-Acetylaminobutanal + NAD+ + H2O <=> 4-Acetamidobutanoate + NADH + H+ (R05050, EC 1.2.1.3). Catalysed by aldehyde dehydrogenase (NAD+): SMIR_13280, SMIR_16250, SMIR_27205, SMIR_30980, SMIR_38120.
4. 4-Acetamidobutanoate <=> 4-Aminobutanoate. Reaction R01987.
